One subsystem of 480.345 (emmamglass/PATHGENN), a genome-scale metabolic model of Moraxella catarrhalis: 6 reactions and 7 genes.
The model file names no subsystems; reactions are grouped by the subsystem or pathway that their identifiers have in BiGG, VMH, KEGG or MetaCyc, so a group may be only a fragment of its pathway.
Gene identifiers with a prefix, such as tmai:FVE67_06405, appear to be sequence matches in KEGG and can belong to other species.

reaction | equation | compartment | EC | gene rule | PMID
Undecaprenyl-diphosphate phosphohydrolase | Bactoprenyl diphosphate + H2O -> Undecaprenylphosphate + Phosphate + 2 H+ | cytosol | 3.6.1.27 | tmai:FVE67_06405 or cari:FNU76_10650 or mct:MCR_1340 | -
Udpmurac(Oyl-L-Ala-D-Gamma-Glu-L-Lys-D-Ala-D-Ala):Undecaprenyl-Phosphate Phospho-N-Acetylmuramoyl-Pentapeptide-Transferase | UDPMurAc(oyl-L-Ala-D-gamma-Glu-L-Lys-D-Ala-D-Ala) + Undecaprenylphosphate <-> MurAc(oyl-L-Ala-D-gamma-Glu-L-Lys-D-Ala-D-Ala)-diphospho- undecaprenol + UMP | cytosol | 2.7.8.13 | mct:MCR_1773 | -
Udp-N-Acetylmuramoyl-L-Alanyl-Gamma-D-Glutamyl-Meso-2,6-Diaminopimeloyl-D-Alanyl-D-Alanine:Undecaprenyl-Phosphate Phospho-N-Acetylmuramoyl-Pentapeptide-Transferase | Undecaprenylphosphate + UDP-N-acetylmuramoyl-L-alanyl-D-glutamyl-6-carboxy-L-lysyl-D-alanyl- D-alanine <-> Undecaprenyl-diphospho-N-acetylmuramoyl-L-alanyl-D-glutamyl-meso-2-6-diaminopimeloyl-D-alanyl-D-alanine + UMP | cytosol | 2.7.8.13 | mct:MCR_1773 | -
Udp-N-Acetyl-D-Glucosamine:Undecaprenyl-Diphospho-N-Acetylmuramoyl-L-Alanyl-Gamma-D-Glutamyl-Meso-2,6-Diaminopimeloyl-D-Alanyl-D-Alanine 4-Beta-N-Acetylglucosaminlytransferase | Undecaprenyl-diphospho-N-acetylmuramoyl-L-alanyl-D-glutamyl-meso-2-6-diaminopimeloyl-D-alanyl-D-alanine + UDP-N-acetylglucosamine <-> Undecaprenyl-diphospho-N-acetylmuramoyl--N-acetylglucosamine-L-ala-D-glu-meso-2-6-diaminopimeloyl-D-ala-D-ala + UDP | cytosol | 2.4.1.227 | mct:MCR_0280 | -
Udp-N-Acetyl-D-Glucosamine:N-Acetyl-Alpha-D-Muramyl(Oyl-L-Ala-Gamma-D-Glu-L-Lys-D-Ala-D-Ala)-Diphosphoundecaprenol 4-Beta-N-Acetylglucosaminlytransferase | UDP-N-acetylglucosamine + MurAc(oyl-L-Ala-D-gamma-Glu-L-Lys-D-Ala-D-Ala)-diphospho- undecaprenol <-> Undecaprenyl-diphospho-N-acetylmuramoyl-(N-acetylglucosamine)-L-alanyl-gamma-D-glutamyl-L-lysyl-D-alanyl-D-alanine + UDP | cytosol | 2.4.1.227 | mct:MCR_0280 | -
Udp-N-Acetylmuramoyl-L-Alanyl-D-Glutamyl-L-Lysine:Alanyl-D-Alanine Ligase (Adp-Forming) | UDP-N-acetylmuramoyl-L-alanyl-D-glutamyl-L-lysine + ATP + Ala-Ala <-> UDP-N-acetylmuramoyl-L-alanyl-D-glutamyl-L-lysyl-D-alanyl-D-alanine + ADP + Phosphate + H+ | cytosol | 6.3.2.10 | net:Neut_0908 or mcat:MC25239_01688 | -

Genes: tmai:FVE67_06405, cari:FNU76_10650, mct:MCR_1340, net:Neut_0908, mcat:MC25239_01688, mct:MCR_1773, mct:MCR_0280

Subsystem: Peptidoglycan biosynthesis